Vitamin B2 metabolism in Escherichia coli KTE207
Subsystem of AGORA2 Escherichia coli KTE207, a genome-scale metabolic model of Escherichia coli KTE207, version 2.01. It holds 16 reactions and 24 genes.

reaction | equation | compartment | EC | gene rule | PMID
DB4PS: 3,4-Dihydroxy-2-butanone-4-phosphate synthase | D-ribulose 5-phosphate(2-) → 3,4-dihydroxy-2-butanone 4-phosphate + Formate + proton | cytosol | 4.1.99.12 | 1181753.3.4027_6.peg | -
RBFSa: riboflavin synthase | 4-(1-D-Ribitylamino)-5-aminouracil + 3,4-dihydroxy-2-butanone 4-phosphate → 6,7-Dimethyl-8-(1-D-ribityl)lumazine + 2 Water + hydrogenphosphate | cytosol | 2.5.1.9 | 1181753.3.1172_8.peg | -
RBFSb: riboflavin synthase | 2 6,7-Dimethyl-8-(1-D-ribityl)lumazine → 4-(1-D-Ribitylamino)-5-aminouracil + Riboflavin | cytosol | 2.5.1.9 | 1181753.3.2455_10.peg | -
RBF5PT: CTP:riboflavin 5-phosphotransferase | CTP + Riboflavin ⇌ CDP + FMN + proton | cytosol | - | WP_001296434.1 | -
ACP1_FMN_: Acid Phosphatase (FMN) | FMN + Water → hydrogenphosphate + Riboflavin | cytosol | 3.1.3.2 | WP_000114251.1 | -
RBFK: Riboflavin Kinase | ATP + Riboflavin → ADP + FMN + proton | cytosol | 2.7.1.26 | 1181753.3.726_19_17.peg | -
FMNAT: FMN Adenylyltransferase | ATP + FMN + proton → Flavin adenine dinucleotide oxidized + Diphosphate | cytosol | 2.7.7.2 | 1181753.3.726_19_17.peg | -
FMNRx: FMN reductase | FMN + proton + Nicotinamide adenine dinucleotide - reduced → Reduced FMN + Nicotinamide adenine dinucleotide | cytosol | 1.5.1.29 | WP_001028095.1 or A15O_RS14980 or WP_001179443.1 | -
DHPPDA2: diaminohydroxyphosphoribosylaminopryrimidine deaminase (25drapp) | 2,5-Diamino-6-(ribosylamino)-4-(3H)-pyrimidinone 5-phosphate + Water + proton → 5-Amino-6-(5-phosphoribosylamino)uracil + Ammonium | cytosol | 3.5.4.26 | 1181753.3.1171_2_5.peg | -
APRAUR: 5-amino-6-(5-phosphoribosylamino)uracil reductase | 5-Amino-6-(5-phosphoribosylamino)uracil + proton + Nicotinamide adenine dinucleotide phosphate - reduced → 5-Amino-6-(5-phosphoribitylamino)uracil + Nicotinamide adenine dinucleotide phosphate | cytosol | 1.1.1.193 | 1181753.3.1171_2_5.peg | -
PMDPHT: pyrimidine phosphatase | 5-Amino-6-(5-phosphoribitylamino)uracil + Water → 4-(1-D-Ribitylamino)-5-aminouracil + hydrogenphosphate | cytosol | 3.1.3.- | WP_001350296.1 | -
FERO: Ferroxidase | 4 Fe2+ + 4 proton + O2 → 4 Fe3+ + 2 Water | cytosol | 1.16.3.1 | A15O_RS15820 | -
GTPCII: GTP cyclohydrolase II | GTP + 3 Water → 2,5-Diamino-6-hydroxy-4-(5-phosphoribosylamino)-pyrimidine + Formate + 2 proton + Diphosphate | cytosol | 3.5.4.25 | 1181753.3.2139.peg | -
DHPPDA: diaminohydroxyphosphoribosylaminopyrimidine deaminase | 2,5-Diamino-6-hydroxy-4-(5-phosphoribosylamino)-pyrimidine + Water + proton → 5-Amino-6-(5-phosphoribosylamino)uracil + Ammonium | cytosol | 3.5.4.26 | (A15O_RS17555 and A15O_RS17555) or (WP_000012245.1 or A15O_RS05475) | -
GTPDPK: GTP diphosphokinase | ATP + GTP → AMP + Guanosine 3-diphosphate 5-triphosphate + proton | cytosol | 2.7.6.5 | A15O_RS06070 or A15O_RS01100 or WP_000226815.1 | -
NTD5_a: 5-Nucleotidase (dTMP) | Water + NMN → hydrogenphosphate + N-Ribosylnicotinamide | cytosol | 3.1.3.35, 3.1.3.5, 3.1.3.89 | (A15O_RS22645 or A15O_RS22660 or A15O_RS22655 or A15O_RS17230) or A15O_RS22010 | -